Pathway: Nucleotide excision repair - Serratia sp. JSRIV001
KEGG pathway serv03420
Organism: Serratia sp. JSRIV001 (Prokaryotes > Bacteria > Enterobacteria > Serratia)
The steps and any description are KEGG's general ones. This genome's genes are matched to them by orthology.
Only part of this genome's gene assignments is listed here.
Class: Genetic Information Processing > Replication and repair

[Genes]
- polA (KGP17_26890): DNA polymerase I [K02335; EC 2.7.7.7]
- uvrB (KGP17_07780): excinuclease ABC subunit B [K03702]
